One subsystem of . (ModelSEED/MicrobiomeNotebooks), a genome-scale metabolic model of Bacteroides fragilis: 5 reactions and 1 gene.
The model file names no subsystems; reactions are grouped by the subsystem or pathway that their identifiers have in BiGG, VMH, KEGG or MetaCyc, so a group may be only a fragment of its pathway.

reaction | equation | compartment | EC | gene rule | PMID
4-Carboxymuconolactone carboxy-lyase | H+ + 4-Carboxymuconolactone → CO2 + 3-oxoadipate-enol-lactone | cytosol | 4.1.1.44 | DNPFAC_11555 | -
dicarboxylate 3oxoacyl-coa thiolase (c7:0) | Acetyl-CoA + Glutaryl-CoA → CoA + 3-Ketopimelyl-CoA | cytosol | 2.3.1.- | - | -
3-hydroxypimeloyl-CoA:NAD+ oxidoreductase | 3-Ketopimelyl-CoA + NADH + H+ → 3-Hydroxypimelyl-CoA + NAD | cytosol | 1.1.1.259 | - | -
dicarboxylate enoyl-coa hydratase (c7:0) | 3-Hydroxypimelyl-CoA → 6-Carboxyhex-2-enoyl-CoA + H2O | cytosol | 4.2.1.- | - | -
pimeloyl-CoA:NAD+ oxidoreductase | NADH + 6-Carboxyhex-2-enoyl-CoA → NAD + Pimeloyl-CoA | cytosol | 1.3.1.62 | - | -

Subsystem: Benzoate degradation